# Propanoate metabolism - Bacillus cereus NC7401
KEGG pathway bnc00640
Organism: Bacillus cereus NC7401 (Prokaryotes > Bacteria > Bacilli > Bacillus)
Derived from the reference map by orthology, which does not show that the pathway is active here.
Class: Metabolism > Carbohydrate metabolism

## Reactions
  Propanoyl-CoA <=> Propenoyl-CoA. Electron-transferring flavoprotein + Propanoyl-CoA <=> Reduced electron-transferring flavoprotein + Propenoyl-CoA (R04432, EC 1.3.8.1). Catalysed by butyryl-CoA dehydrogenase: BCN_5271.
  3-Oxopropanoate => Acetyl-CoA. 3-Oxopropanoate + CoA + NAD+ <=> Acetyl-CoA + CO2 + NADH + H+ (R00705, EC 1.2.1.18, 1.2.1.27). Catalysed by malonate-semialdehyde dehydrogenase (acetylating) / methylmalonate-semialdehyde dehydrogenase: BCN_2276.
  3-Oxopropanoate => Acetyl-CoA. 3-Oxopropanoate + CoA + NADP+ <=> Acetyl-CoA + CO2 + NADPH + H+ (R00706, EC 1.2.1.18). Catalysed by malonate-semialdehyde dehydrogenase (acetylating) / methylmalonate-semialdehyde dehydrogenase: BCN_2276.
  (S)-Methylmalonyl-CoA <=> (R)-Methylmalonyl-CoA. (R)-Methylmalonyl-CoA <=> (S)-Methylmalonyl-CoA (R02765, EC 5.1.99.1). Catalysed by methylmalonyl-CoA/ethylmalonyl-CoA epimerase: BCN_1828.
  2-Methylcitrate => (Z)-But-2-ene-1,2,3-tricarboxylate. 2-Methylcitrate <=> (Z)-But-2-ene-1,2,3-tricarboxylate + H2O (R04424, EC 4.2.1.79). Catalysed by 2-methylcitrate dehydratase: BCN_2272.
  (2S,3R)-3-Hydroxybutane-1,2,3-tricarboxylate <=> Succinate. (2S,3R)-3-Hydroxybutane-1,2,3-tricarboxylate <=> Pyruvate + Succinate (R00409, EC 4.1.3.30). Catalysed by methylisocitrate lyase: BCN_2273.
  Propanoyl-CoA <=> Propionyladenylate. Propionyladenylate + CoA <=> AMP + Propanoyl-CoA (R00926, EC 6.2.1.1). Catalysed by acetyl-CoA synthetase: BCN_4554, BCN_2426, BCN_4572.
  Propionyladenylate <=> Propanoate. ATP + Propanoate <=> Diphosphate + Propionyladenylate (R01354, EC 6.2.1.1). Catalysed by acetyl-CoA synthetase: BCN_4554, BCN_2426, BCN_4572.
  Propanoyl phosphate <=> Propanoyl-CoA. Propanoyl-CoA + Orthophosphate <=> Propanoyl phosphate + CoA (R00921, EC 2.3.1.8). Catalysed by phosphate acetyltransferase: BCN_5315.
  2-Oxobutanoate <=> Propanoyl-CoA. 2-Oxobutanoate + CoA <=> Propanoyl-CoA + Formate (R06987, EC 2.3.1.54). Catalysed by formate C-acetyltransferase: BCN_0486.
  Thiamin diphosphate + 2-Oxobutanoate => 2-(alpha-Hydroxypropyl)thiamine diphosphate. 2-Oxobutanoate + Thiamin diphosphate <=> 2-(alpha-Hydroxypropyl)thiamine diphosphate + CO2 (R10996, EC 1.2.4.4). Catalysed by 2-oxoisovalerate dehydrogenase E1 component subunit alpha: BCN_4075; 2-oxoisovalerate dehydrogenase E1 component subunit beta: BCN_4074.
  2-(alpha-Hydroxypropyl)thiamine diphosphate + Enzyme N6-(lipoyl)lysine <=> Enzyme N6-(S-propyldihydrolipoyl)lysine + Thiamin diphosphate (R10997, EC 1.2.4.4). Catalysed by 2-oxoisovalerate dehydrogenase E1 component subunit alpha: BCN_4075; 2-oxoisovalerate dehydrogenase E1 component subunit beta: BCN_4074.
  Enzyme N6-(S-propyldihydrolipoyl)lysine => Enzyme N6-(dihydrolipoyl)lysine + Propanoyl-CoA. Propanoyl-CoA + Enzyme N6-(dihydrolipoyl)lysine <=> CoA + Enzyme N6-(S-propyldihydrolipoyl)lysine (R10998, EC 2.3.1.168). Catalysed by 2-oxoisovalerate dehydrogenase E2 component (dihydrolipoyl transacylase): BCN_4073.
  Enzyme N6-(dihydrolipoyl)lysine => Enzyme N6-(lipoyl)lysine. Enzyme N6-(dihydrolipoyl)lysine + NAD+ <=> Enzyme N6-(lipoyl)lysine + NADH + H+ (R07618, EC 1.8.1.4). Catalysed by dihydrolipoyl dehydrogenase: BCN_3870, BCN_4076, BCN_2632.
  Propanoate <=> Propanoyl phosphate. ATP + Propanoate <=> ADP + Propanoyl phosphate (R01353, EC 2.7.2.1). Catalysed by acetate kinase: BCN_4545.
  Propenoyl-CoA => Propanoyl-CoA. Propanoyl-CoA + NADP+ <=> Propenoyl-CoA + NADPH + H+ (R00919, EC 1.3.1.-). Catalysed by acrylyl-CoA reductase (NADPH): BCN_0770.
  beta-Alanine <=> 3-Oxopropanoate. beta-Alanine + 2-Oxoglutarate <=> 3-Oxopropanoate + L-Glutamate (R00908, EC 2.6.1.19). Catalysed by 4-aminobutyrate aminotransferase / (S)-3-amino-2-methylpropionate transaminase / 5-aminovalerate transaminase: BCN_0322.
  Acetyl-CoA => Malonyl-CoA. ATP + Acetyl-CoA + HCO3- <=> ADP + Orthophosphate + Malonyl-CoA (R00742, EC 6.4.1.2). Catalysed by acetyl-CoA carboxylase, biotin carboxylase subunit: BCN_4097, BCN_2421; acetyl-CoA carboxylase carboxyl transferase subunit alpha: BCN_4502; acetyl-CoA carboxylase carboxyl transferase subunit beta: BCN_4503; acetyl-CoA carboxylase biotin carboxyl carrier protein: BCN_4098, BCN_2422.
  (S)-Methylmalonate semialdehyde => Propanoyl-CoA. (S)-Methylmalonate semialdehyde + CoA + NAD+ <=> Propanoyl-CoA + CO2 + NADH + H+ (R00935, EC 1.2.1.27). Catalysed by malonate-semialdehyde dehydrogenase (acetylating) / methylmalonate-semialdehyde dehydrogenase: BCN_2276.
  Succinate <=> Succinyl-CoA. ATP + Succinate + CoA <=> ADP + Orthophosphate + Succinyl-CoA (R00405, EC 6.2.1.5). Catalysed by succinyl-CoA synthetase alpha subunit: BCN_3664; succinyl-CoA synthetase beta subunit: BCN_3665.
  2-Hydroxybutanoic acid <=> 2-Oxobutanoate. 2-Hydroxybutanoic acid + NAD+ <=> 2-Oxobutanoate + NADH + H+ (R01000, EC 1.1.1.27). Catalysed by L-lactate dehydrogenase: BCN_1840, BCN_4789, BCN_4894.
  Glycerone phosphate => Methylglyoxal. Glycerone phosphate <=> Methylglyoxal + Orthophosphate (R01016, EC 4.2.3.3). Catalysed by methylglyoxal synthase: BCN_1516.
  (S)-Lactaldehyde <=> Methylglyoxal. (S)-Lactaldehyde + NADP+ <=> Methylglyoxal + NADPH + H+ (R02260, EC 1.1.1.283). Catalysed by methylglyoxal/glyoxal reductase: BCN_3213, BCN_4013, BCN_0192, BCN_4976.

## Compounds on the reference map, across all species
Acetyl-CoA; Succinate; Thiamin diphosphate; Malonyl-CoA; Succinyl-CoA; beta-Alanine; Propanoyl-CoA; 2-Oxobutanoate; Glycerone phosphate; Propanoate; (S)-Lactate; 3-Oxopropanoate; (S)-Lactaldehyde; Propanal; Acrylic acid; Methylglyoxal; Propane-1,2-diol; (S)-Methylmalonyl-CoA; Propynoate; Lactoyl-CoA; Propenoyl-CoA; 3-Hydroxypropanoate; (R)-Methylmalonyl-CoA; Methylmalonate; 2-Methylcitrate; beta-Alanyl-CoA; Propanoyl phosphate; (Z)-But-2-ene-1,2,3-tricarboxylate; (2S,3R)-3-Hydroxybutane-1,2,3-tricarboxylate; Hydroxyacetone; 3-Hydroxypropionyl-CoA; Propane-1-ol; Propionyladenylate; 2-Hydroxybutanoic acid; 3-Oxopropionyl-CoA; (S)-Methylmalonate semialdehyde; Enzyme N6-(lipoyl)lysine; Enzyme N6-(dihydrolipoyl)lysine; 2-(alpha-Hydroxypropyl)thiamine diphosphate; Enzyme N6-(S-propyldihydrolipoyl)lysine; 2-Methyl-trans-aconitate

## Modules complete in this genome
  Methylcitrate cycle (M00982)

## Related pathways
  Glycolysis / Gluconeogenesis; Citrate cycle (TCA cycle); Glycine, serine and threonine metabolism; Cysteine and methionine metabolism; Valine, leucine and isoleucine degradation; beta-Alanine metabolism; Pyruvate metabolism; C5-Branched dibasic acid metabolism; Pantothenate and CoA biosynthesis
